Pyrimidine metabolism in an organism or community that the file does not name
Subsystem of iCTB272 (ssbio/c_trachomatis), a genome-scale metabolic model of an organism or community that the file does not name. It holds 27 reactions and 13 genes.
The model file names no subsystems; reactions are grouped by the subsystem or pathway that their identifiers have in BiGG, VMH, KEGG or MetaCyc, so a group may be only a fragment of its pathway.

1. ATP:CMP phosphotransferase, EC 2.7.4.14, 2.7.4.25
   ATP + CMP + H+ <=> ADP + CDP  (cytosol)
   Genes: CTL0720

2. 2'-Deoxycytidine diphosphate:oxidized-thioredoxin 2'-oxidoreductase, EC 1.17.4.1
   CDP + trdrd => H2O + dCDP + trdox  (cytosol)
   Genes: CTL0201

3. ATP:dCDP phosphotransferase, EC 2.7.4.6
   ATP + dCDP <=> ADP + dCTP  (cytosol)
   Genes: CTL0771

4. dCTP aminohydrolase, EC 3.5.4.13
   H2O + H+ + dCTP => NH3 + dUTP  (cytosol)
   Genes: CTL0298

5. ATP:dUDP phosphotransferase, EC 2.7.4.6
   ATP + dUDP <=> ADP + dUTP  (cytosol)
   Genes: CTL0771

6. dUTP nucleotidohydrolase, EC 3.6.1.19, 3.6.1.23
   H2O + dUTP => PPi + 2 H+ + dUMP  (cytosol)
   Genes: CTL0549

7. ATP:dUMP phosphotransferase, EC 2.7.4.4, 2.7.4.9
   ATP + H+ + dUMP <=> ADP + dUDP  (cytosol)
   Genes: CTL0444

8. 2'-Deoxyuridine 5'-monophosphate phosphohydrolase, EC 3.1.3.5
   H2O + dUMP => Phosphate + Deoxyuridine  (cytosol)
   Genes: CTL_t07

9. ATP:dCMP phosphotransferase, EC 2.7.4.14, 2.7.4.25
   ATP + H+ + dCMP <=> ADP + dCDP  (cytosol)
   Genes: CTL0720

10. NADPH:oxidized-thioredoxin oxidoreductase, EC 1.6.4.5, 1.8.1.9
   NADPH + H+ + trdox <=> NADP + trdrd  (cytosol)
   Genes: CTL0358

11. 2'-Deoxyuridine 5'-diphosphate:oxidized-thioredoxin 2'-oxidoreductase, EC 1.17.4.1
   UDP + trdrd => H2O + dUDP + trdox  (cytosol)
   Genes: CTL_t36 or CTL0201

12. ATP:CDP phosphotransferase, EC 2.7.4.6
   ATP + CDP <=> ADP + CTP  (cytosol)
   Genes: CTL0771

13. CTP aminohydrolase, EC 3.5.4.13
   H2O + CTP + H+ => NH3 + UTP  (cytosol)
   Genes: CTL0298

14. Uridine triphosphate pyrophosphohydrolase, EC 3.6.1.19, 3.6.1.8
   H2O + UTP => PPi + 2 H+ + UMP  (cytosol)
   Genes: CTL0512

15. Uridine 5'-monophosphate phosphohydrolase, EC 3.1.3.5
   H2O + UMP => Phosphate + Uridine  (cytosol)
   Genes: CTL_t07

16. ATP:UMP phosphotransferase, EC 2.7.4.14, 2.7.4.4, 2.7.4.22
   ATP + H+ + UMP <=> ADP + UDP  (cytosol)
   Genes: CTL0047

17. UTP:L-glutamine amido-ligase (ADP-forming), EC 6.3.4.2
   H2O + ATP + L-Glutamine + UTP => ADP + Phosphate + L-Glutamate + CTP + 2 H+  (cytosol)
   Genes: CTL0439

18. CTP diphosphohydrolase (diphosphate-forming), EC 3.6.1.-, 3.6.1.65, 3.6.1.8
   H2O + CTP => PPi + CMP + 2 H+  (cytosol)
   Genes: CTL0512

19. UTP:ammonia ligase(ADP-forming), EC 6.3.4.2
   ATP + NH3 + UTP => ADP + Phosphate + CTP + 2 H+  (cytosol)
   Genes: CTL0439

20. ATP:UDP phosphotransferase, EC 2.7.4.6
   ATP + UDP <=> ADP + UTP  (cytosol)
   Genes: CTL0771

21. ATP:2'-deoxy-5-hydroxymethylcytidine-5'-diphosphate phosphotransferase, EC 2.7.4.6
   ATP + 2'-Deoxy-5-hydroxymethylcytidine-5'-diphosphate => ADP + 2'-Deoxy-5-hydroxymethylcytidine-5'-triphosphate  (cytosol)
   Genes: CTL0771

22. 2'-Deoxycytidine 5'-monophosphate phosphohydrolase, EC 3.1.3.5, 3.1.3.-
   H2O + dCMP => Phosphate + Deoxycytidine  (cytosol)
   Genes: CTL_t07

23. Cytidine-5'-monophosphate phosphohydrolase, EC 3.1.3.91, 3.1.3.5
   H2O + CMP => Phosphate + Cytidine  (cytosol)
   Genes: CTL_t07

24. Thymidylate 5'-phosphohydrolase, EC 3.1.3.35, 3.1.3.5
   H2O + dTMP => Phosphate + Thymidine  (cytosol)
   Genes: CTL_t07

25. P1,P4-bis(5'-uridyl)-tetraphosphate uridylohydrolase, EC 3.6.1.17
   H2O + UppppU => UTP + H+ + UMP  (cytosol)
   Genes: CTL0649

26. ATP:dTMP phosphotransferase, EC 2.7.4.9, 2.7.4.13, 2.7.4.12
   ATP + H+ + dTMP <=> ADP + dTDP  (cytosol)
   Genes: CTL0444

27. ATP:dTDP phosphotransferase, EC 2.7.4.6
   ATP + dTDP <=> ADP + TTP  (cytosol)
   Genes: CTL0771